Peptidoglycan biosynthesis - Enterobacter sp. R4-368
KEGG pathway enr00550
Organism: Enterobacter sp. R4-368 (Prokaryotes > Bacteria > Enterobacteria > Enterobacter)
Genes are placed on KEGG's reference pathway by orthology. The organism may not use every step.
Class: Metabolism > Glycan biosynthesis and metabolism

[Reactions]
UDP-N-acetyl-alpha-D-glucosamine => UDP-N-acetyl-3-(1-carboxyvinyl)-D-glucosamine. Phosphoenolpyruvate + UDP-N-acetyl-alpha-D-glucosamine <=> UDP-N-acetyl-3-(1-carboxyvinyl)-D-glucosamine + Orthophosphate (R00660, EC 2.5.1.7). Catalysed by UDP-N-acetylglucosamine 1-carboxyvinyltransferase: H650_12480.
UDP-N-acetyl-3-(1-carboxyvinyl)-D-glucosamine => UDP-N-acetylmuramate. UDP-N-acetylmuramate + NAD+ <=> UDP-N-acetyl-3-(1-carboxyvinyl)-D-glucosamine + NADH + H+ (R03191, EC 1.3.1.98). Catalysed by UDP-N-acetylmuramate dehydrogenase: murB (H650_16430).
UDP-N-acetylmuramate => UDP-N-acetylmuramoyl-L-alanine. ATP + UDP-N-acetylmuramate + L-Alanine <=> ADP + Orthophosphate + UDP-N-acetylmuramoyl-L-alanine (R03193, EC 6.3.2.8). Catalysed by UDP-N-acetylmuramate--alanine ligase: murC (H650_19285).
UDP-N-acetylmuramoyl-L-alanine => UDP-N-acetylmuramoyl-L-alanyl-D-glutamate. ATP + UDP-N-acetylmuramoyl-L-alanine + D-Glutamate <=> ADP + Orthophosphate + UDP-N-acetylmuramoyl-L-alanyl-D-glutamate (R02783, EC 6.3.2.9). Catalysed by UDP-N-acetylmuramoylalanine--D-glutamate ligase: murD (H650_19270).
UDP-N-acetylmuramoyl-L-alanyl-gamma-D-glutamyl-L-lysine + D-Alanyl-D-alanine => UDPMurNAc(oyl-L-Ala-D-gamma-Glu-L-Lys-D-Ala-D-Ala). ATP + UDP-N-acetylmuramoyl-L-alanyl-gamma-D-glutamyl-L-lysine + D-Alanyl-D-alanine <=> ADP + Orthophosphate + UDPMurNAc(oyl-L-Ala-D-gamma-Glu-L-Lys-D-Ala-D-Ala) (R04573, EC 6.3.2.10). Catalysed by UDP-N-acetylmuramoyl-tripeptide--D-alanyl-D-alanine ligase: murF (H650_19260).
UDPMurNAc(oyl-L-Ala-D-gamma-Glu-L-Lys-D-Ala-D-Ala) + di-trans,poly-cis-Undecaprenyl phosphate => MurAc(oyl-L-Ala-D-gamma-Glu-L-Lys-D-Ala-D-Ala)-diphospho-undecaprenol. UDPMurNAc(oyl-L-Ala-D-gamma-Glu-L-Lys-D-Ala-D-Ala) + di-trans,poly-cis-Undecaprenyl phosphate <=> UMP + MurAc(oyl-L-Ala-D-gamma-Glu-L-Lys-D-Ala-D-Ala)-diphospho-undecaprenol (R05629, EC 2.7.8.13). Catalysed by phospho-N-acetylmuramoyl-pentapeptide-transferase: mraY (H650_19265).
MurAc(oyl-L-Ala-D-gamma-Glu-L-Lys-D-Ala-D-Ala)-diphospho-undecaprenol => Undecaprenyl-diphospho-N-acetylmuramoyl-(N-acetylglucosamine)-L-alanyl-gamma-D-glutamyl-L-lysyl-D-alanyl-D-alanine. MurAc(oyl-L-Ala-D-gamma-Glu-L-Lys-D-Ala-D-Ala)-diphospho-undecaprenol + UDP-N-acetyl-alpha-D-glucosamine <=> Undecaprenyl-diphospho-N-acetylmuramoyl-(N-acetylglucosamine)-L-alanyl-gamma-D-glutamyl-L-lysyl-D-alanyl-D-alanine + UDP (R05662, EC 2.4.1.227). Catalysed by UDP-N-acetylglucosamine--N-acetylmuramyl-(pentapeptide) pyrophosphoryl-undecaprenol N-acetylglucosamine transferase: murG (H650_19280).
UDP-N-acetylmuramoyl-L-alanyl-D-glutamate => UDP-N-acetylmuramoyl-L-alanyl-gamma-D-glutamyl-meso-2,6-diaminopimelate. ATP + UDP-N-acetylmuramoyl-L-alanyl-D-glutamate + meso-2,6-Diaminoheptanedioate <=> ADP + Orthophosphate + UDP-N-acetylmuramoyl-L-alanyl-gamma-D-glutamyl-meso-2,6-diaminopimelate (R02788, EC 6.3.2.13). Catalysed by UDP-N-acetylmuramoyl-L-alanyl-D-glutamate--2,6-diaminopimelate ligase: murE (H650_19255).
UDP-N-acetylmuramoyl-L-alanyl-gamma-D-glutamyl-meso-2,6-diaminopimelate + D-Alanyl-D-alanine => UDP-N-acetylmuramoyl-L-alanyl-D-glutamyl-6-carboxy-L-lysyl-D-alanyl-D-alanine. ATP + UDP-N-acetylmuramoyl-L-alanyl-gamma-D-glutamyl-meso-2,6-diaminopimelate + D-Alanyl-D-alanine <=> ADP + Orthophosphate + UDP-N-acetylmuramoyl-L-alanyl-D-glutamyl-6-carboxy-L-lysyl-D-alanyl-D-alanine (R04617, EC 6.3.2.10). Catalysed by UDP-N-acetylmuramoyl-tripeptide--D-alanyl-D-alanine ligase: murF.
UDP-N-acetylmuramoyl-L-alanyl-D-glutamyl-6-carboxy-L-lysyl-D-alanyl-D-alanine + di-trans,poly-cis-Undecaprenyl phosphate => Undecaprenyl-diphospho-N-acetylmuramoyl-L-alanyl-D-glutamyl-meso-2,6-diaminopimeloyl-D-alanyl-D-alanine. UDP-N-acetylmuramoyl-L-alanyl-D-glutamyl-6-carboxy-L-lysyl-D-alanyl-D-alanine + di-trans,poly-cis-Undecaprenyl phosphate <=> UMP + Undecaprenyl-diphospho-N-acetylmuramoyl-L-alanyl-D-glutamyl-meso-2,6-diaminopimeloyl-D-alanyl-D-alanine (R05630, EC 2.7.8.13). Catalysed by phospho-N-acetylmuramoyl-pentapeptide-transferase: mraY.
Undecaprenyl-diphospho-N-acetylmuramoyl-L-alanyl-D-glutamyl-meso-2,6-diaminopimeloyl-D-alanyl-D-alanine => Undecaprenyl-diphospho-N-acetylmuramoyl-(N-acetylglucosamine)-L-alanyl-D-glutamyl-meso-2,6-diaminopimeloyl-D-alanyl-D-alanine. Undecaprenyl-diphospho-N-acetylmuramoyl-L-alanyl-D-glutamyl-meso-2,6-diaminopimeloyl-D-alanyl-D-alanine + UDP-N-acetyl-alpha-D-glucosamine <=> Undecaprenyl-diphospho-N-acetylmuramoyl-(N-acetylglucosamine)-L-alanyl-D-glutamyl-meso-2,6-diaminopimeloyl-D-alanyl-D-alanine + UDP (R05032, EC 2.4.1.227). Catalysed by UDP-N-acetylglucosamine--N-acetylmuramyl-(pentapeptide) pyrophosphoryl-undecaprenol N-acetylglucosamine transferase: murG.
UDP-N-acetyl-3-(1-carboxyvinyl)-D-glucosamine => UDP-N-acetylmuramate. UDP-N-acetylmuramate + NADP+ <=> UDP-N-acetyl-3-(1-carboxyvinyl)-D-glucosamine + NADPH + H+ (R03192, EC 1.3.1.98). Catalysed by UDP-N-acetylmuramate dehydrogenase: murB.
D-Alanine <=> D-Alanyl-D-alanine. ATP + 2 D-Alanine <=> ADP + Orthophosphate + D-Alanyl-D-alanine (R01150, EC 6.3.2.4). Catalysed by D-alanine-D-alanine ligase: ddl (H650_19290), H650_20335.
trans,trans-Farnesyl diphosphate => di-trans,poly-cis-Undecaprenyl diphosphate. trans,trans-Farnesyl diphosphate + 8 Isopentenyl diphosphate <=> di-trans,poly-cis-Undecaprenyl diphosphate + 8 Diphosphate (R06447, EC 2.5.1.31). Catalysed by undecaprenyl diphosphate synthase: H650_19650.
di-trans,poly-cis-Undecaprenyl diphosphate => di-trans,poly-cis-Undecaprenyl phosphate. di-trans,poly-cis-Undecaprenyl diphosphate + H2O <=> di-trans,poly-cis-Undecaprenyl phosphate + Orthophosphate (R05627, EC 3.6.1.27). Catalysed by undecaprenyl-diphosphatase: H650_11720; undecaprenyl-diphosphatase: H650_23035.

[Other genes on the map]
mtgA (H650_12570): monofunctional biosynthetic peptidoglycan transglycosylase [K03814; EC 2.4.99.28]
mrcA (H650_13380): penicillin-binding protein 1a [K05366; EC 2.4.99.28, 3.4.16.4]
mrcB (H650_19535): bifunctional glycosyl transferase/transpeptidase [K05365; EC 2.4.99.28, 3.4.16.4]
H650_08400: penicillin-binding protein 1C [K05367; EC 2.4.99.28]
H650_19275: cell division protein FtsW [K03588; EC 2.4.99.28]
H650_22005: cell wall shape-determining protein [K05837; EC 2.4.99.28]
H650_22010: penicillin-binding protein 2 [K05515; EC 3.4.16.4]
H650_19250: cell division protein FtsI [K03587; EC 3.4.16.4]
H650_05885: D-alanyl-D-alanine carboxypeptidase [K07258; EC 3.4.16.4]
H650_21995: D-alanyl-D-alanine carboxypeptidase [K07258; EC 3.4.16.4]
H650_23025: D-alanyl-D-alanine carboxypeptidase [K07258; EC 3.4.16.4]
H650_12445: D-alanyl-D-alanine carboxypeptidase [K07259; EC 3.4.16.4, 3.4.21.-]
